Amino sugar and nucleotide sugar metabolism in Pelagibacterium halotolerans B2
Subsystem of KBase model GCF_000230555.1, a genome-scale metabolic model of Pelagibacterium halotolerans B2. It holds 12 reactions and 19 genes.
The model file names no subsystems; reactions are grouped by the subsystem or pathway that their identifiers have in BiGG, VMH, KEGG or MetaCyc, so a group may be only a fragment of its pathway.

- H2O + N-Acetyl-D-glucosamine 6-phosphate <-> Acetate + D-Glucosamine phosphate in the cytosol. N-Acetyl-D-glucosamine-6-phosphate amidohydrolase (EC 3.5.1.25), encoded by KKY_RS19125. KEGG R02059.
- H2O + D-Glucosamine phosphate -> NH3 + D-fructose-6-phosphate in the cytosol. D-glucosamine-6-phosphate aminohydrolase (ketol isomerizing) (EC 3.5.99.6), encoded by KKY_RS19120. KEGG R00765.
- D-Glucosamine1-phosphate <-> D-Glucosamine phosphate in the cytosol. D-Glucosamine 1-phosphate 1,6-phosphomutase (EC 5.4.2.10), encoded by KKY_RS11880. KEGG R02060.
- ATP + N-Acetyl-D-mannosamine <-> ADP + H+ + N-Acetylmannosamine 6-phosphate in the cytosol. ATP:N-acyl-D-mannosamine 6-phosphotransferase (EC 2.7.1.60), encoded by KKY_RS01275. KEGG R02705.
- N-Acetyl-D-glucosamine 6-phosphate <-> N-Acetylmannosamine 6-phosphate in the cytosol. N-Acetyl-D-glucosamine 6-phosphate 2-epimerase (EC 5.1.3.9), encoded by KKY_RS14985. KEGG R02087.
- UDP-glucose + Sulfite <-> H2O + UDP-6-sulfoquinovose in the cytosol. UDP-6-sulfo-6-deoxyglucose sulfohydrolase (EC 3.13.1.1), encoded by KKY_RS04505. KEGG R05775.
- NADP + UDP-MurNAc <-> NADPH + H+ + UDP-N-acetylglucosamine enolpyruvate in the cytosol. UDP-N-acetylmuramate:NADP+ oxidoreductase (EC 1.1.1.158, 1.3.1.98), encoded by KKY_RS09685. KEGG R03192.
- UDP-N-acetylglucosamine + Phosphoenolpyruvate <-> Phosphate + UDP-N-acetylglucosamine enolpyruvate in the cytosol. Phosphoenolpyruvate:UDP-N-acetyl-D-glucosamine 1-carboxyvinyl-transferase (EC 2.5.1.7), encoded by KKY_RS01920. KEGG R00660.
- H2O + Chitobiose -> 2 N-Acetyl-D-glucosamine in the cytosol. chitobiose N-acetylglucosaminohydrolase (EC 3.2.1.52), encoded by KKY_RS05995 and KKY_RS09260 and KKY_RS11145. KEGG R00022.
- Acetyl-CoA + D-Glucosamine1-phosphate -> CoA + H+ + N-Acetyl-D-glucosamine1-phosphate in the cytosol. Acetyl-CoA:D-glucosamine-1-phosphate N-acetyltransferase (EC 2.3.1.157), encoded by KKY_RS06925. KEGG R05332.
- UTP + N-Acetyl-D-glucosamine1-phosphate <-> PPi + UDP-N-acetylglucosamine in the cytosol. UTP:N-acetyl-alpha-D-glucosamine-1-phosphate uridylyltransferase (EC 2.7.7.23), encoded by KKY_RS06925. KEGG R00416.
- UDP-N-acetylglucosamine <-> UDP-N-acetyl-D-galactosamine in the cytosol. UDP-N-acetyl-D-glucosamine 4-epimerase (EC 5.1.3.2, 5.1.3.7), encoded by KKY_RS15175 and KKY_RS18535 and KKY_RS13240 and KKY_RS19720 and KKY_RS02560 and KKY_RS14790 and KKY_RS05905. KEGG R00418.

Genes: KKY_RS15175, KKY_RS18535, KKY_RS13240, KKY_RS19720, KKY_RS02560, KKY_RS14790, KKY_RS05905, KKY_RS19125, KKY_RS01275, KKY_RS19120, KKY_RS14985, KKY_RS04505, KKY_RS09685, KKY_RS01920, KKY_RS05995, KKY_RS09260, KKY_RS11145, KKY_RS06925, KKY_RS11880